HOT1A3_Union_gapfill_model_SEED_model (wosnat/HOT1A3-model): Steroid hormone biosynthesis
Organism: an organism or community that the file does not name
5 reactions and 6 genes.
The model file names no subsystems; reactions are grouped by the subsystem or pathway that their identifiers have in BiGG, VMH, KEGG or MetaCyc, so a group may be only a fragment of its pathway.

1. 20alpha Hydroxycholesterol hydrogen donor oxygen oxidoreductase 17 alpha hydroxylating (rxn03320_c0), EC 1.14.99.9
   NADPH + O2 + H+ + 20alpha-Hydroxycholesterol → H2O + NADP + 17alpha,20alpha-Dihydroxycholesterol  (cytosol_0)
   Genes: ACZ81_RS20070

2. Estrone 3-sulfate sulfohydrolase (rxn02798_c0), EC 3.1.6.1, 3.1.6.2
   H2O + Estrone 3-sulfate ⇌ Sulfate + H+ + Estrone  (cytosol_0)
   Genes: ACZ81_RS17225

3. 3-Oxo-5beta-steroid:NADP+ delta4-oxidoreductase (rxn01588_c0), EC 1.3.1.-, 1.3.1.3, 1.3.1.M16
   NADPH + H+ + Progesterone ⇌ NADP + 5beta-Pregnane-3,20-dione  (cytosol_0)
   Genes: ACZ81_RS06825 or ACZ81_RS19190 or ACZ81_RS16325

4. S adenosyl L methionine 2 Hydroxyestrone O methyltransferase (rxn03258_c0), EC 2.1.1.6
   S-Adenosyl-L-methionine + 2-Hydroxyestrone ⇌ S-Adenosyl-homocysteine + H+ + 2-Methoxyestrone  (cytosol_0)
   Genes: ACZ81_RS18875

5. rxn03260 (rxn03260_c0), EC 2.1.1.6
   S-Adenosyl-L-methionine + 2-OH-Estradiol ⇌ S-Adenosyl-homocysteine + H+ + 2-Methoxyestradiol-17beta  (cytosol_0)
   Genes: ACZ81_RS18875

Genes: ACZ81_RS20070, ACZ81_RS17225, ACZ81_RS06825, ACZ81_RS19190, ACZ81_RS16325, ACZ81_RS18875